One subsystem of Odoribacter_splanchnicus_1651_6_DSM_20712 (opencobra/cobratoolbox), a genome-scale metabolic model of Odoribacter splanchnicus: 3 reactions and 9 genes.

reaction | equation | compartment | EC | gene rule | PMID
glucose-1-phosphate thymidylyltransferase | H+ + dTTP + D-Glucose 1-phosphate -> Diphosphate + dTDP-glucose(2-) | cytosol | 2.7.7.24 | 709991.5.peg.3206 or 709991.5.peg.3233 or 709991.5.peg.974 | -
dTDPglucose 4,6-dehydratase | dTDP-glucose(2-) -> H2O + dTDP-4-dehydro-6-deoxy-alpha-D-glucose(2-) | cytosol | 4.2.1.46 | 709991.5.peg.971 or 709991.5.peg.326 or 709991.5.peg.3211 | -
dTDP-4-dehydrorhamnose 3,5-epimerase | dTDP-4-dehydro-6-deoxy-alpha-D-glucose(2-) -> dTDP-4-dehydro-6-deoxy-L-mannose(2-) | cytosol | 5.1.3.13 | 709991.5.peg.973 or 709991.5.peg.3234 or 709991.5.peg.3209 | -

Subsystem: Nucleotide sugar metabolism